AGORA2 Salmonella enterica subsp enterica serovar Enteritidis str 08 0128: Pentose phosphate pathway
Organism: Salmonella enterica subsp enterica serovar Enteritidis str 08 0128
28 reactions and 29 genes.

reaction | equation | compartment | EC | gene rule | PMID
5DGLCNR: 5-dehydro-D-gluconate reductase | 5-Dehydro-D-gluconate + H+ + NADPH <=> D-gluconate + NADP+ | cytosol | 1.1.1.69 | YS5_RS0102140 or YS5_RS0112390 | -
GNK: gluconokinase | ATP + D-gluconate => 6-Phospho-D-gluconate + ADP + H+ | cytosol | 2.7.1.12 | YS5_RS0105610 | -
EDD: 6-phosphogluconate dehydratase | 6-Phospho-D-gluconate => 2-Dehydro-3-deoxy-D-gluconate 6-phosphate + H2O | cytosol | 4.2.1.12 | 1182760.3.88_2.peg | -
EDA: 2-dehydro-3-deoxy-phosphogluconate aldolase | 2-Dehydro-3-deoxy-D-gluconate 6-phosphate => Glyceraldehyde 3-phosphate + Pyruvate | cytosol | 4.1.2.14 | - | -
TALA: Transaldolase | Glyceraldehyde 3-phosphate + Sedoheptulose 7-phosphate <=> D-Erythrose 4-phosphate + D-Fructose 6-phosphate | cytosol | 2.2.1.2 | 1182760.3.3487_41.peg or 1182760.3.3726_41.peg | -
FBA3: Sedoheptulose 1,7-bisphosphate D-glyceraldehyde-3-phosphate-lyase | Sedoheptulose 1,7-bisphosphate <=> Dihydroxyacetone phosphate + D-Erythrose 4-phosphate | cytosol | 4.1.2.13 | YS5_RS0107690 or YS5_RS0110255 | -
TKT2: Transketolase | D-Erythrose 4-phosphate + D-xylulose 5-phosphate(2-) <=> D-Fructose 6-phosphate + Glyceraldehyde 3-phosphate | cytosol | 2.2.1.1 | 1182760.3.1572_42.peg or 1182760.3.3032_43.peg or 1182760.3.3033_44.peg or 1182760.3.3486_42.peg | -
TKT1: Transketolase | alpha-D-Ribose 5-phosphate + D-xylulose 5-phosphate(2-) <=> Glyceraldehyde 3-phosphate + Sedoheptulose 7-phosphate | cytosol | 2.2.1.1 | 1182760.3.1572_42.peg or 1182760.3.3032_43.peg or 1182760.3.3033_44.peg or 1182760.3.3486_42.peg | -
PFK_3: ATPSedoheptulose 7-phosphate 1-phosphotransferase | ATP + Sedoheptulose 7-phosphate => ADP + H+ + Sedoheptulose 1,7-bisphosphate | cytosol | 2.7.1.11 | YS5_RS0119345 | -
GND: Phosphogluconate Dehydrogenase | 6-Phospho-D-gluconate + NADP+ => CO2 + NADPH + D-ribulose 5-phosphate(2-) | cytosol | 1.1.1.351, 1.1.1.44 | 1182760.3.2156_18.peg | -
RPE: Ribulose 5-Phosphate 3-Epimerase | D-ribulose 5-phosphate(2-) <=> D-xylulose 5-phosphate(2-) | cytosol | 5.1.3.1 | YS5_RS0105325 or YS5_RS0119255 | -
RPI: Ribose-5-Phosphate Isomerase | alpha-D-Ribose 5-phosphate <=> D-ribulose 5-phosphate(2-) | cytosol | 5.3.1.6 | YS5_RS0107665 | -
DRBK: Deoxyribokinase | ATP + 2-deoxy-D-ribose => 2-deoxy-D-ribose 5-phosphate(2-) + ADP + H+ | cytosol | 2.7.1.15 | YS5_RS0106870 or YS5_RS0121815 | -
DRPA: Deoxyribose-Phosphate Aldolase | 2-deoxy-D-ribose 5-phosphate(2-) => Acetaldehyde + Glyceraldehyde 3-phosphate | cytosol | 4.1.2.4 | - | -
r0570: 2-Deoxy-D-Ribose 1-Phosphate 1, 5-Phosphomutase Ec:5.4.2.7 | 2-Deoxy-D-ribose 1-phosphate <=> 2-deoxy-D-ribose 5-phosphate(2-) | cytosol | 5.4.2.7 | YS5_RS0118545 | -
G6PDH2: glucose 6-phosphate dehydrogenase | D-Glucose 6-phosphate + NADP+ => 6-phospho-D-glucono-1,5-lactone + H+ + NADPH | cytosol | - | YS5_RS0100420 | -
PGL: 6-Phosphogluconolactonase | 6-phospho-D-glucono-1,5-lactone + H2O => 6-Phospho-D-gluconate + H+ | cytosol | 3.1.1.31 | 1182760.3.4021_32.peg | -
GLCDepp: Glucose dehydrogenase (ubiquinone-8 as acceptor), periplasmatic | D-glucose [periplasm] + H2O [periplasm] + Ubiquinone-8 [cytosol] => D-gluconate [periplasm] + H+ [periplasm] + Ubiquinol-8 [cytosol] | several | - | - | -
GNOXmq: beta-D-Glucose:quinone 1-oxoreductase (menaquinone) | beta D-glucose + Menaquinone 8 <=> Gluconolactone + Menaquinol 8 | cytosol | - | 1182760.3.2817_17.peg or 1182760.3.4110_17.peg | -
GNOXuqi: beta-D-Glucose:quinone 1-oxoreductase (ubiquinone), irreversible | beta D-glucose + Ubiquinone-8 => Gluconolactone + Ubiquinol-8 | cytosol | - | 1182760.3.2817_17.peg or 1182760.3.4110_17.peg | -
IDOND: L-idonate 5-dehydrogenase | 5-Dehydro-D-gluconate + H+ + NADH <=> L-Idonate + NAD+ | cytosol | 1.1.1.264 | YS5_RS0112385 or YS5_RS0102130 | -
IDOND2: L-indonate 5-dehydrogenase (NADP) | 5-Dehydro-D-gluconate + H+ + NADPH => L-Idonate + NADP+ | cytosol | 1.1.1.264 | YS5_RS0102130 or YS5_RS0112385 | -
PPM: Phosphopentomutase | alpha-D-Ribose 1-phosphate <=> alpha-D-Ribose 5-phosphate | cytosol | 5.4.2.-, 5.4.2.2, 5.4.2.7 | YS5_RS0118545 | -
PRPPS: Phosphoribosylpyrophosphate Synthetase | ATP + alpha-D-Ribose 5-phosphate <=> AMP + H+ + 5-Phospho-alpha-D-ribose 1-diphosphate | cytosol | 2.7.6.1 | YS5_RS0101165 | -
RBK: Ribokinase | ATP + D-ribose => ADP + H+ + alpha-D-Ribose 5-phosphate | cytosol | 2.7.1.15 | YS5_RS0121815 or YS5_RS0106870 | -
RBK_D: D-Ribulokinase | ATP + D-ribulose => ADP + H+ + D-ribulose 5-phosphate(2-) | cytosol | 2.7.1.47 | YS5_RS0114245 | -
RBK_L1: L-ribulokinase (L-ribulose) | ATP + L-Ribulose => ADP + H+ + L-Ribulose 5-phosphate | cytosol | 2.7.1.16 | YS5_RS0114245 | -
XYLK: Xylulokinase | ATP + D-xylulose => ADP + H+ + D-xylulose 5-phosphate(2-) | cytosol | 2.7.1.17 | YS5_RS0106230 | -

Genes: YS5_RS0102140, YS5_RS0112390, YS5_RS0106870, YS5_RS0121815, 1182760.3.88_2.peg, YS5_RS0107690, YS5_RS0110255, YS5_RS0100420, 1182760.3.2156_18.peg, YS5_RS0105610, 1182760.3.2817_17.peg, 1182760.3.4110_17.peg, YS5_RS0112385, YS5_RS0102130, YS5_RS0119345, 1182760.3.4021_32.peg, YS5_RS0118545, YS5_RS0101165, YS5_RS0114245, YS5_RS0105325, YS5_RS0119255, YS5_RS0107665, 1182760.3.3487_41.peg, 1182760.3.3726_41.peg, 1182760.3.1572_42.peg, 1182760.3.3032_43.peg, 1182760.3.3033_44.peg, 1182760.3.3486_42.peg, YS5_RS0106230